Cardiolipin Biosynthesis CL(18:0/16:1(9Z)/22:5(4Z,7Z,10Z,13Z,16Z)/18:0) (SMP0078198, PW079214)

Organism: Bos taurus
Category: Metabolite Pathway / Metabolic
Propagated by homology from SMP0028000

Reactions and transport:
1. NADH + Dihydroxyacetone phosphate + Hydrogen Ion => NAD + Glycerol 3-phosphate; catalyst: Glycerol-3-phosphate dehydrogenase [NAD(+)], cytoplasmic (GPD1)
2. Stearoyl-CoA + Glycerol 3-phosphate => Coenzyme A + LPA(18:0/0:0); catalyst: Dihydroxyacetone phosphate acyltransferase (GNPAT)
3. LPA(18:0/0:0) + Palmitoleyl-CoA => Coenzyme A + PA(18:0/16:1(9Z)); catalyst: 1-acyl-sn-glycerol-3-phosphate acyltransferase delta (AGPAT4)
4. Transport: PA(18:0/16:1(9Z)) [Mitochondrial Outer Membrane] => PA(18:0/16:1(9Z)) [Mitochondrial Inner Membrane]
5. Cytidine triphosphate + PA(18:0/16:1(9Z)) => Pyrophosphate + CDP-DG(18:0/16:1(9Z)); catalyst: Phosphatidate cytidylyltransferase 2 (CDS2); EC 2.7.7.41
6. CDP-DG(18:0/16:1(9Z)) + Glycerol 3-phosphate => Cytidine monophosphate + PGP(18:0/16:1(9Z)); catalyst: CDP-diacylglycerol--glycerol-3-phosphate 3-phosphatidyltransferase, mitochondrial (PGS1); EC 2.7.8.5
7. Water + PGP(18:0/16:1(9Z)) => PG(18:0/16:1(9Z)) + Phosphate; catalyst: Protein tyrosine phosphatase, mitochondrial 1 (PTPMT1)
8. CDP-DG(22:5(4Z,7Z,10Z,13Z,16Z)/18:0) + PG(18:0/16:1(9Z)) => Cytidine monophosphate + CL(18:0/16:1(9Z)/22:5(4Z,7Z,10Z,13Z,16Z)/18:0); catalyst: CRLS1 protein (CRLS1)

Linked pathways:
Glycolysis via Dihydroxyacetone phosphate

Proteins:
Glycerol-3-phosphate dehydrogenase [NAD(+)], cytoplasmic (GPD1, Q5EA88); Phosphatidate cytidylyltransferase 2 (CDS2, A0JNC1); Dihydroxyacetone phosphate acyltransferase (GNPAT, A4IF87); CDP-diacylglycerol--glycerol-3-phosphate 3-phosphatidyltransferase, mitochondrial (PGS1, Q2KJ28); CRLS1 protein (CRLS1, A5PJS7); Protein tyrosine phosphatase, mitochondrial 1 (PTPMT1, Q2NKZ7); 1-acyl-sn-glycerol-3-phosphate acyltransferase delta (AGPAT4, Q5E9R2)

Metabolites:
CDP-DG(18:0/16:1(9Z)); CDP-DG(22:5(4Z,7Z,10Z,13Z,16Z)/18:0); CL(18:0/16:1(9Z)/22:5(4Z,7Z,10Z,13Z,16Z)/18:0); Coenzyme A; Cytidine monophosphate; Cytidine triphosphate; Dihydroxyacetone phosphate; Glycerol 3-phosphate; Hydrogen Ion; LPA(18:0/0:0); NAD; NADH; PA(18:0/16:1(9Z)); PG(18:0/16:1(9Z)); PGP(18:0/16:1(9Z)); Palmitoleyl-CoA; Phosphate; Pyrophosphate; Stearoyl-CoA; Water

Summary:
Cardiolipin (CL) is an important component of the inner mitochondrial membrane where it constitutes about 20% of the total lipid composition. It is essential for the optimal function of numerous enzymes that are involved in mitochondrial energy metabolism. (Wikipedia) Cardiolipin biosynthesis occurs mainly in the mitochondria, but there also exists an alternative synthesis route for CDP-diacylglycerol that takes place in the endoplasmic reticulum. This second route may supplement this pathway. All membrane-localized enzymes are coloured dark green in the image. First, dihydroxyacetone phosphate (or glycerone phosphate) from glycolysis is used by the cytosolic enzyme glycerol-3-phosphate dehydrogenase [NAD(+)] to synthesize sn-glycerol 3-phosphate. Second, the mitochondrial outer membrane enzyme glycerol-3-phosphate acyltransferase esterifies an acyl-group to the sn-1 position of sn-glycerol 3-phosphate to form 1-acyl-sn-glycerol 3-phosphate (lysophosphatidic acid or LPA). Third, the enzyme 1-acyl-sn-glycerol-3-phosphate acyltransferase converts LPA into phosphatidic acid (PA or 1,2-diacyl-sn-glycerol 3-phosphate) by esterifying an acyl-group to the sn-2 position of the glycerol backbone. PA is then transferred to the inner mitochondrial membrane to continue cardiolipin synthesis. Fourth, magnesium-dependent phosphatidate cytidylyltransferase catalyzes the conversion of PA into CDP-diacylglycerol. Fifth, CDP-diacylglycerol--glycerol-3-phosphate 3-phosphatidyltransferase synthesizes phosphatidylglycerophosphate (PGP). Sixth, phosphatidylglycerophosphatase and protein-tyrosine phosphatase dephosphorylates PGP to form phosphatidylglycerol (PG). Last, cardiolipin synthase catalyzes the synthesis of cardiolipin by transferring a phosphatidyl group from a second CDP-diacylglycerol to PG. It requires a divalent metal cation cofactor.

References:
PMID 22409430, PMID 16305752, PMID 19393038